blankName (saracardoso/Metabolic_Models): Bile acid biosynthesis (part 2 of 2)
Organism: Homo sapiens
263 reactions and 97 genes.

133. Hydroxysteroid (17-Beta) Dehydrogenase 4
   (24R,25R)3alpha,7alpha,24-trihydroxy-5beta-cholestanoyl-CoA + 2 H+ + 2 NADPH + O2 => 3alpha,7alpha-dihydroxy-5beta-cholest-24-enoyl-CoA + 3 H2O + 2 NADP+  (peroxisome)
   Genes: HSD17B4

134. Acyl-Coenzyme A Oxidase 2, Branched Chain, EC 1.3.3.6
   3alpha,7alpha-dihydroxy-5beta-cholest-24-enoyl-CoA + FADH2 + 0.5 O2 => (24R,25R)3alpha,7alpha,24-trihydroxy-5beta-cholestanoyl-CoA + FAD  (peroxisome)
   Genes: ACOX2
   Evidence: PMID 11181649

135. Peroxisomal Thiolase 2, EC 2.7.7.4
   7 3alpha,7alpha-dihydroxy-5beta-cholest-24-enoyl-CoA + 3 CO2 + 8 CoA + 2 H2O => 8 propanoyl-CoA + 7 Chenodeoxyglycocholoyl Coenzyme A  (peroxisome)
   Genes: SCP2
   Evidence: PMID 1703300

136. Bile Acid Coenzyme A: Amino Acid N-Acyltransferase, EC 2.3.1.65
   glycine + Chenodeoxyglycocholoyl Coenzyme A => CoA + glycochenodeoxycholate  (peroxisome)
   Genes: BAAT

137. Alpha-Methylacyl Coenzyme A Racemase (Reductase), EC 5.1.99.4
   25(R)DHCA-CoA + 0.5 O2 => 3alpha,7alpha-dihydroxy-5beta-cholest-24-enoyl-CoA + H2O  (peroxisome)
   Genes: AMACR

138. Propionyl Coenzyme A C2-Trimethyltridecanoyltransferase, EC 2.3.1.154
   25(R)DHCA-CoA + CoA + O2 => chenodeoxycholoyl-CoA + H2O + propanoyl-CoA  (peroxisome)
   Genes: SCP2
   Evidence: PMID 10706581

139. MAR01727, EC 6.2.1.7
   AMP + chenodeoxycholoyl-CoA + PPi <=> ATP + chenodiol + CoA  (endoplasmic reticulum)
   Genes: SLC27A5 or SLC27A2
   Evidence: PMID 10749848, 10884298, 15026425, 438652, 6173037

140. MAR01735, EC 1.14.13.98
   cholesterol + H+ + NADPH + O2 => 24-hydroxycholesterol + H2O + NADP+  (cytosol)
   Genes: CYP46A1
   Evidence: PMID 14640697, 10377398

141. MAR01737, EC 1.14.13.99
   24-hydroxycholesterol + H+ + NADPH + O2 => cholest-5-ene-3beta,7alpha,24(S)-triol + H2O + NADP+  (cytosol)
   Genes: CYP39A1
   Evidence: PMID 10748047

142. MAR01738, EC 1.1.1.181
   cholest-5-ene-3beta,7alpha,24(S)-triol + NAD+ => 4-cholesten-7alpha,24(S)-diol-3-one + H+ + NADH  (cytosol)
   Genes: HSD3B7
   Evidence: PMID 12679481, 11067870

143. MAR01739, EC 1.14.13.95
   4-cholesten-7alpha,24(S)-diol-3-one + H+ + NADPH + O2 => 4-cholesten-7alpha,12alpha,24(S)-triol-3-one + H2O + NADP+  (cytosol)
   Genes: CYP8B1
   Evidence: PMID 10051404

144. MAR01740, EC 1.3.1.3
   4-cholesten-7alpha,12alpha,24(S)-triol-3-one + H+ + NADPH => 5beta-cholestan-7alpha,12alpha,24(S)-triol-3-one + NADP+  (cytosol)
   Genes: AKR1D1
   Evidence: PMID 7508385

145. MAR01742, EC 1.1.1.50
   5beta-cholestan-7alpha,12alpha,24(S)-triol-3-one + H+ + NADPH => 5beta-cholestan-3alpha,7alpha,12alpha,24(S)-tetrol + NADP+  (cytosol)
   Genes: AKR1C4
   Evidence: PMID 11158055

146. MAR01741, EC 1.3.1.3
   4-cholesten-7alpha,24(S)-diol-3-one + H+ + NADPH => 5beta-cholestan-7alpha,24(S)-diol-3-one + NADP+  (cytosol)
   Genes: AKR1D1
   Evidence: PMID 7508385

147. MAR01743, EC 1.1.1.50
   5beta-cholestan-7alpha,24(S)-diol-3-one + H+ + NADPH => 5beta-cholestan-3alpha,7alpha,24(S)-triol + NADP+  (cytosol)
   Genes: AKR1C4
   Evidence: PMID 11158055

148. MAR01746, EC 1.14.13.15
   5beta-cholestan-3alpha,7alpha,12alpha,24(S)-tetrol + H+ + NADPH + O2 => 5beta-cholestan-3alpha,7alpha,12alpha,24(S),27-pentol + H2O + NADP+  (mitochondria)
   Genes: CYP27A1
   Evidence: PMID 1708392, 2019602, 9660774

149. MAR01748, EC 1.14.13.15
   5beta-cholestan-3alpha,7alpha,12alpha,24(S),27-pentol + H+ + NADPH + O2 => 3alpha,7alpha,12alpha,24(S)-tetrahydroxy-5beta-cholestan-27-al + 2 H2O + NADP+  (mitochondria)
   Genes: CYP27A1
   Evidence: PMID 1708392, 9660774

150. MAR01750, EC 1.14.13.15
   3alpha,7alpha,12alpha,24(S)-tetrahydroxy-5beta-cholestan-27-al + NADPH + O2 => H2O + NADP+ + tetraHCA  (mitochondria)
   Genes: CYP27A1
   Evidence: PMID 1708392, 9660774

151. MAR01747, EC 1.14.13.15
   5beta-cholestan-3alpha,7alpha,24(S)-triol + H+ + NADPH + O2 => 5beta-cholestan-3alpha,7alpha,24(S),27-tetrol + H2O + NADP+  (mitochondria)
   Genes: CYP27A1
   Evidence: PMID 1708392, 2019602, 9660774

152. MAR01749, EC 1.14.13.15
   5beta-cholestan-3alpha,7alpha,24(S),27-tetrol + H+ + NADPH + O2 => 3alpha,7alpha,24(S)-trihydroxy-5beta-cholestan-27-al + 2 H2O + NADP+  (mitochondria)
   Genes: CYP27A1
   Evidence: PMID 1708392, 9660774

153. MAR01751, EC 1.14.13.15
   3alpha,7alpha,24(S)-trihydroxy-5beta-cholestan-27-al + NADPH + O2 => 3,7,24THCA + H2O + NADP+  (mitochondria)
   Genes: CYP27A1
   Evidence: PMID 1708392, 9660774

154. MAR01754, EC 6.2.1.7
   ATP + CoA + tetraHCA => 25(R)TetraHCA-CoA + AMP + PPi  (cytosol)
   Genes: SLC27A5 or SLC27A2
   Evidence: PMID 10479480, 10749848, 11980911

155. MAR01756, EC 6.2.1.7
   3,7,24THCA + ATP + CoA => 3,7,24THCA-CoA + AMP + PPi  (cytosol)
   Genes: SLC27A5 or SLC27A2
   Evidence: PMID 10479480, 10749848, 11980911

156. MAR01760, EC 5.1.99.4
   25(R)TetraHCA-CoA => (24R,25R)3alpha,7alpha,12alpha,24-tetrahydroxy-5beta-cholestanoyl-CoA  (peroxisome)
   Genes: AMACR
   Evidence: PMID 7649182, 11060344, 10655068

157. MAR01761, EC 5.1.99.4
   3,7,24THCA-CoA => (24R,25R)3alpha,7alpha,24-trihydroxy-5beta-cholestanoyl-CoA  (peroxisome)
   Genes: AMACR
   Evidence: PMID 7649182, 11060344, 10655068

158. MAR01762, EC 1.14.13.15
   cholesterol + H+ + NADPH + O2 => 27-hydroxycholesterol + H2O + NADP+  (mitochondria)
   Genes: CYP27A1
   Evidence: PMID 1708392

159. MAR01765, EC 1.14.13.100
   27-hydroxycholesterol + H+ + NADPH + O2 => cholest-5-ene-3beta,7alpha,27-triol + H2O + NADP+  (cytosol)
   Genes: CYP7B1
   Evidence: PMID 10588945

160. MAR01766, EC 1.1.1.181
   cholest-5-ene-3beta,7alpha,27-triol + NAD+ => 4-cholesten-7alpha,27-diol-3-one + H+ + NADH  (cytosol)
   Genes: HSD3B7
   Evidence: PMID 12679481, 11067870

161. MAR01767, EC 1.14.13.95
   4-cholesten-7alpha,27-diol-3-one + H+ + NADPH + O2 => 4-cholesten-7alpha,12alpha,27-triol-3-one + H2O + NADP+  (cytosol)
   Genes: CYP8B1
   Evidence: PMID 10051404

162. MAR01768, EC 1.3.1.3
   4-cholesten-7alpha,12alpha,27-triol-3-one + H+ + NADPH => 5beta-cholestan-7alpha,12alpha,27-triol-3-one + NADP+  (cytosol)
   Genes: AKR1D1
   Evidence: PMID 7508385

163. MAR01770, EC 1.1.1.50
   5beta-cholestan-7alpha,12alpha,27-triol-3-one + H+ + NADPH => 5beta-cholestane-3alpha,7alpha,12alpha,26-tetrol + NADP+  (cytosol)
   Genes: AKR1C4
   Evidence: PMID 11158055

164. MAR01769, EC 1.3.1.3
   4-cholesten-7alpha,27-diol-3-one + H+ + NADPH => 5beta-cholestan-7alpha,27-diol-3-one + NADP+  (cytosol)
   Genes: AKR1D1
   Evidence: PMID 7508385

165. MAR01771, EC 1.1.1.50
   5beta-cholestan-7alpha,27-diol-3-one + H+ + NADPH => 5beta-cholestane-3alpha,7alpha,26-triol + NADP+  (cytosol)
   Genes: AKR1C4
   Evidence: PMID 11158055

166. MAR01684, EC 1.1.1.1
   3alpha,7alpha-dihydroxy-5beta-cholestan-26-al + H+ + NADH <=> 5beta-cholestane-3alpha,7alpha,26-triol + NAD+  (cytosol)
   Genes: ADHFE1 or ADH6 or ADH1A or ADH7 or ADH1B or ADH5 or ADH4 or ADH1C
   Evidence: PMID 5487878, 6338006, 6379302

167. RE2632C, EC 2.1.1.13
   cholest-5-ene-3beta,7alpha,27-triol + H+ + 2 NADPH + 2 O2 => 3 H2O + 2 NADP+ + 3beta,7alpha-dihydroxy-5-cholestenoate  (cytosol)
   Evidence: PMID 9660774

168. RE1829C
   NADP+ + 3beta,7alpha-dihydroxy-5-cholestenoate <=> H+ + NADPH + 7alpha-hydroxy-3-oxo-4-cholestenoic acid  (cytosol)
   Evidence: PMID 9660774

169. MAR01776, EC 1.14.99.38
   cholesterol + H+ + NADPH + O2 => 25-hydroxycholesterol + H2O + NADP+  (endoplasmic reticulum)
   Genes: CH25H
   Evidence: PMID 9852097

170. MAR01777, EC 1.14.13.100
   25-hydroxycholesterol + H+ + NADPH + O2 => cholest-5-ene-3beta,7alpha,25-triol + H2O + NADP+  (endoplasmic reticulum)
   Genes: CYP7B1
   Evidence: PMID 10588945

171. MAR01778
   7alpha,25-dihydroxy-4-cholesten-3-one + H+ + NADH <=> cholest-5-ene-3beta,7alpha,25-triol + NAD+  (endoplasmic reticulum)
   Genes: HSD3B7

172. MAR01781, EC 1.14.99.38
   cholesterol + H+ + NADPH + O2 => 20-hydroxycholesterol + H2O + NADP+  (endoplasmic reticulum)
   Genes: CH25H
   Evidence: PMID 9852097

173. MAR01783, EC 1.1.1.145, 5.3.3.1
   20-hydroxycholesterol + NAD+ => 7alpha-hydroxycholest-4-en-3-one + H+ + NADH  (endoplasmic reticulum)
   Genes: HSD3B1 or HSD3B2
   Evidence: PMID 11067870, 11454857, 10599696, 1401999

174. MAR01784, EC 1.14.99.38
   cholesterol + H+ + NADPH + O2 => 26-hydroxycholesterol + H2O + NADP+  (mitochondria)
   Genes: CH25H
   Evidence: PMID 9852097

175. MAR01790, EC 1.14.13.15
   26-hydroxycholesterol + NADP+ <=> 3beta-hydroxy-5-cholestenal + H+ + NADPH  (mitochondria)
   Genes: CYP27A1
   Evidence: PMID 9660774

176. MAR01792, EC 1.14.13.15
   3beta-hydroxy-5-cholestenal + H2O + NADP+ <=> 3beta-hydroxy-5-cholestene-27-oate + 2 H+ + NADPH  (mitochondria)
   Genes: CYP27A1
   Evidence: PMID 9660774

177. MAR01794, EC 1.14.13.15
   3beta-hydroxy-5-cholestene-27-oate + H+ + NADPH + O2 => 3beta,7alpha-dihydroxy-5-cholestenoate + H2O + NADP+  (mitochondria)
   Genes: CYP27A1
   Evidence: PMID 9660774

178. MAR01796, EC 1.14.13.15
   3beta,7alpha-dihydroxy-5-cholestenoate + NADP+ => 7alpha-hydroxy-3-oxo-4-cholestenoic acid + H+ + NADPH  (mitochondria)
   Genes: CYP27A1
   Evidence: PMID 9660774

179. MAR01798, EC 1.14.13.-
   26-hydroxycholesterol + H+ + NADPH + O2 => cholest-5-ene-3beta,7alpha,27-triol + H2O + NADP+  (mitochondria)
   Genes: CYP2E1 or CYP27A1
   Evidence: PMID 11181760, 11067870, 11454857

180. MAR01800, EC 1.14.13.15
   cholest-5-ene-3beta,7alpha,27-triol + H+ + 2 NADPH + 2 O2 => 3beta,7alpha-dihydroxy-5-cholestenoate + 3 H2O + 2 NADP+  (mitochondria)
   Genes: CYP27A1
   Evidence: PMID 9660774

181. RE2814M, EC 3.5.1.14
   26-hydroxycholesterol + NAD+ <=> H+ + NADH + 7alpha-hydroxycholest-4-en-3-one  (mitochondria)

182. Steroid Delta-Isomerase, EC 5.3.3.1
   NAD+ + 20-hydroxycholesterol <=> H+ + NADH + 7alpha-hydroxycholest-4-en-3-one  (mitochondria)
   Genes: HSD3B1 or HSD3B2
   Evidence: PMID 10599696, 11067870, 11454857, 1401999

183. 3Alpha-Hydroxysteroid 3-Dehydrogenase (Si-Specific), EC 1.1.1.50
   5beta-cholestane-3alpha,7alpha-diol + 2 NADP+ <=> 2 H+ + 2 NADPH + 7alpha-hydroxycholest-4-en-3-one  (mitochondria)
   Evidence: PMID 11454857

184. MAR01785, EC 1.14.99.38
   cholesterol + H+ + NADPH + O2 => 26-hydroxycholesterol + H2O + NADP+  (endoplasmic reticulum)
   Genes: CH25H
   Evidence: PMID 9852097

185. MAR01787
   26-hydroxycholesterol + NAD+ => 7alpha-hydroxycholest-4-en-3-one + H+ + NADH  (endoplasmic reticulum)

186. Oxysterol 7Alpha-Hydroxylase
   26-hydroxycholesterol + H+ + NADPH + O2 => H2O + NADP+ + cholest-5-ene-3beta,7alpha,27-triol  (endoplasmic reticulum)
   Genes: CYP7B1

187. MAR01786, EC 1.14.99.38
   cholesterol + H+ + NADPH + O2 => 26-hydroxycholesterol + H2O + NADP+  (cytosol)
   Genes: CH25H
   Evidence: PMID 9852097

188. MAR01797, EC 1.14.13.-
   26-hydroxycholesterol + H+ + NADPH + O2 => cholest-5-ene-3beta,7alpha,27-triol + H2O + NADP+  (cytosol)
   Genes: CYP2E1 or CYP27A1
   Evidence: PMID 11181760, 11067870, 11454857

189. RE1827C, EC 5.3.3.1
   26-hydroxycholesterol + NADP+ <=> H+ + NADPH + 3beta-hydroxy-5-cholestenal  (cytosol)
   Evidence: PMID 9660774

190. RE1830C, EC 1.14.13.67
   H2O + NADP+ + 3beta-hydroxy-5-cholestenal <=> 2 H+ + NADPH + 3beta-hydroxy-5-cholestene-27-oate  (cytosol)
   Evidence: PMID 9660774

191. RE1828C
   H+ + NADPH + O2 + 3beta-hydroxy-5-cholestene-27-oate => H2O + NADP+ + 3beta,7alpha-dihydroxy-5-cholestenoate  (cytosol)
   Evidence: PMID 9660774

192. MAR01810, EC 1.14.13.67
   5beta-cholestan-3alpha,7alpha,12alpha-triol + H+ + NADPH + O2 => 5beta-cholestane-3alpha,7alpha,12alpha,25-tetrol + H2O + NADP+  (endoplasmic reticulum)
   Genes: CYP3A4
   Evidence: PMID 11454857, 9931427, 10706592

193. MAR01811, EC 1.14.13.15
   5beta-cholestane-3alpha,7alpha,12alpha,25-tetrol + H+ + NADPH + O2 => 5beta-cholestane-3alpha,7alpha,12alpha,24s,25-pentol + H2O + NADP+  (endoplasmic reticulum)
   Genes: CYP27A1
   Evidence: PMID 11454857

194. MAR01813, EC 1.1.1.-
   3alpha,7alpha,12alpha,25-tetrahydroxy-5beta-cholestane-24-one + H+ + NADPH <=> 5beta-cholestane-3alpha,7alpha,12alpha,24s,25-pentol + NADP+  (endoplasmic reticulum)
   Genes: HSD17B14 or HSD3B7 or DHRS2 or HTATIP2 or RDH10 or MDH1B or RDH12 or CBR4 or CTBP1 or RDH13 or BDH2 or HSD11B1L or SDR9C7 or SDR16C5 or HSD11B2 or SDR42E2 or SDR42E1 or WWOX or AKR1C1 or ADH5 or AKR1B10 or HSD17B11 or AKR1C4 or HSD17B8 or AKR1B15 or RDH14
   Evidence: PMID 9931427, 10706592

195. MAR01815, EC 1.14.13.67
   5beta-cholestane-3alpha,7alpha,12alpha,25-tetrol + H+ + NADPH + O2 => 5beta-cholestane-3alpha,7alpha,12alpha,23,25-pentol + H2O + NADP+  (endoplasmic reticulum)
   Genes: CYP3A4
   Evidence: PMID 10706592, 11454857, 9931427

196. MAR01817, EC 1.14.13.67
   5beta-cholestane-3alpha,7alpha,12alpha,25-tetrol + H+ + NADPH + O2 => 5beta-cholestane-3alpha,7alpha,12alpha,24r,25-pentol + H2O + NADP+  (endoplasmic reticulum)
   Genes: CYP3A4
   Evidence: PMID 11454857, 9931427, 10706592

197. MAR01819, EC 1.14.13.67
   5beta-cholestane-3alpha,7alpha,12alpha,25-tetrol + H+ + NADPH + O2 => 5beta-cholestane-3alpha,7alpha,12alpha,25,27-pentol + H2O + NADP+  (endoplasmic reticulum)
   Genes: CYP3A4
   Evidence: PMID 11454857, 9931427, 10706592

198. MAR01831, EC 1.14.13.17
   cholate + H2O + NADP+ => 3alpha,12alpha-dihydroxy-5beta-cholanate + H+ + NADPH + O2  (endoplasmic reticulum)
   Genes: CYP7A1
   Evidence: PMID 12393855, 11344576

199. MAR01833, EC 6.2.1.7
   3alpha,12alpha-dihydroxy-5beta-cholanate + ATP + CoA <=> AMP + deoxycholoyl-CoA + PPi  (endoplasmic reticulum)
   Genes: SLC27A5 or SLC27A2
   Evidence: PMID 6639941

200. UDP-Glucuronosyltransferase (UGT) ER (deoxycholic acid), EC 2.4.1.17
   3alpha,12alpha-dihydroxy-5beta-cholanate + UDP-glucuronate => UDP + Deoxycholic acid-24glucuronide, CDA-24G  (endoplasmic reticulum)
   Genes: UGT2B7 or UGT2A1
   Evidence: PMID 23756265, 21995321

201. UDP-Glucuronosyltransferase (UGT) ER (deoxycholic acid), EC 2.4.1.17
   3alpha,12alpha-dihydroxy-5beta-cholanate + UDP-glucuronate => UDP + Deoxycholic acid-3glucuronide, CDA-3G  (endoplasmic reticulum)
   Genes: UGT2B7 or UGT2A1
   Evidence: PMID 23756265, 21995321

202. MAR01837, EC 2.3.1.65
   CoA + H+ + taurodeoxycholate <=> deoxycholoyl-CoA + taurine  (peroxisome)
   Genes: BAAT
   Evidence: PMID 11980911, 11980911, 10884298

203. MAR01842, EC 6.2.1.-, 2.3.1.65
   AMP + H+ + PPi + taurolithocholate <=> ATP + lithocholate + taurine  (peroxisome)
   Genes: BAAT
   Evidence: PMID 11980911, 11980911

204. MAR01845, EC 6.2.1.-, 2.3.1.65
   AMP + glycolithocholate + H+ + PPi <=> ATP + glycine + lithocholate  (peroxisome)
   Genes: BAAT
   Evidence: PMID 11980911, 11980911

205. MAR01840, EC 1.14.13.95
   H+ + lithocholate + NADPH + O2 => 3alpha,12alpha-dihydroxy-5beta-cholanate + H2O + NADP+  (endoplasmic reticulum)
   Genes: CYP8B1
   Evidence: PMID 11980911

206. MAR01846, EC 2.8.2.14
   glycolithocholate + PAPS => H+ + PAP + sulfoglycolithocholate  (cytosol)
   Genes: SULT2A1

207. MAR03908, EC 1.13.11.20
   cysteine + O2 => 3-sulfinoalanine + 2 H+  (cytosol)
   Genes: CDO1
   Evidence: PMID 7524679

208. MAR03910, EC 4.1.1.15, 4.1.1.29
   3-sulfinoalanine + 2 H+ => CO2 + hypotaurine  (cytosol)
   Genes: GAD1 or GAD2 or CSAD
   Evidence: PMID 1516767, 6128735, 6956856

209. MAR08063
   2 3-sulfinoalanine + 2 H+ + O2 => 2 L-cysteate  (cytosol)

210. MAR08065, EC 4.1.1.15, 4.1.1.29
   H+ + L-cysteate => CO2 + taurine  (cytosol)
   Genes: GAD1 or GAD2 or CSAD

211. MAR04679, EC 1.13.11.19
   cysteamine + O2 => H+ + hypotaurine  (cytosol)
   Genes: ADO
   Evidence: PMID 17153586, 17581819, 3657558

212. MAR08064
   2 3-sulfinoalanine + 2 H+ + O2 => 2 L-cysteate  (mitochondria)

213. Cytochrome P450, Family 46, Subfamily A, Polypeptide 1
   cholesterol + H+ + NADPH + O2 => H2O + NADP+ + 24-hydroxycholesterol  (endoplasmic reticulum)
   Genes: CYP46A1

214. Oxysterol 7-Alpha-Hydroxylase, EC 1.14.13.15
   H+ + NADPH + O2 + 24-hydroxycholesterol => H2O + NADP+ + cholest-5-ene-3beta,7alpha,24(S)-triol  (endoplasmic reticulum)
   Genes: CYP39A1

215. Steroid Delta-Isomerase, EC 5.3.3.1
   NAD+ + 7alpha-hydroxycholesterol <=> 7alpha-hydroxycholest-4-en-3-one + H+ + NADH  (cytosol)
   Evidence: PMID 10599696, 11067870, 11454857, 1401999

216. MAR01673, EC 1.3.1.3, 1.3.99.6
   7alpha-hydroxycholest-4-en-3-one + H+ + NADPH => 7alpha-hydroxy-5beta-cholestan-3-one + NADP+  (cytosol)
   Genes: AKR1D1
   Evidence: PMID 7508385

217. MAR01676, EC 1.1.1.213, 1.1.1.50
   7alpha-hydroxy-5beta-cholestan-3-one + H+ + NADPH => 5beta-cholestane-3alpha,7alpha-diol + NADP+  (cytosol)
   Genes: AKR1C2 or AKR1C1 or AKR1C3 or AKR1C4
   Evidence: PMID 1554355, 1591235, 3459552

218. MAR01681, EC 1.14.13.15
   5beta-cholestane-3alpha,7alpha-diol + H+ + NADPH + O2 => 5beta-cholestane-3alpha,7alpha,26-triol + H2O + NADP+  (cytosol)
   Genes: CYP27A1
   Evidence: PMID 1708392, 2019602, 9660774

219. RE1826C, EC 1.1.1.1
   5beta-cholestane-3alpha,7alpha-diol + H+ + NADPH + O2 => H2O + NADP+ + 5beta-cholestane-3alpha,7alpha,27-triol  (cytosol)
   Evidence: PMID 11454857

220. RE1804C, EC 1.5.3.11
   NAD+ + 5beta-cholestane-3alpha,7alpha,27-triol <=> 3alpha,7alpha-dihydroxy-5beta-cholestan-26-al + H+ + NADH  (cytosol)
   Evidence: PMID 9660774

221. MAR01692, EC 1.2.1.3
   3alpha,7alpha-dihydroxy-5beta-cholestan-26-al + H2O + NAD+ <=> 3alpha,7alpha-dihydroxy-5beta-cholestanate + 2 H+ + NADH  (cytosol)
   Genes: ALDH3A2 or ALDH2 or ALDH1B1 or ALDH9A1 or ALDH7A1
   Evidence: PMID 11182138, 8155713, 9538213

222. MAR01697, EC 6.2.1.28, 6.2.1.7
   3alpha,7alpha-dihydroxy-5beta-cholestanate + ATP + CoA => 25(R)DHCA-CoA + AMP + PPi  (cytosol)
   Genes: SLC27A5 or SLC27A2
   Evidence: PMID 10479480, 10749848, 11980911

223. Propionyl Coenzyme A C2-Trimethyltridecanoyltransferase, EC 2.3.1.154
   25(R)DHCA-CoA + CoA + O2 => chenodeoxycholoyl-CoA + H2O + propanoyl-CoA  (cytosol)
   Evidence: PMID 10706581

224. MAR01718, EC 3.1.2.2
   chenodeoxycholoyl-CoA + H2O => chenodiol + CoA + H+  (cytosol)
   Genes: ACOT7 or ACOT2 or BAAT or ACOT4 or ACOT1 or ACOT6
   Evidence: PMID 11673457, 11454857, 10944470, 10817395

225. MAR01726, EC 6.2.1.7
   AMP + chenodeoxycholoyl-CoA + PPi <=> ATP + chenodiol + CoA  (cytosol)
   Genes: SLC27A5 or SLC27A2
   Evidence: PMID 10749848, 10884298, 15026425, 438652, 6173037

226. MAR01729, EC 2.8.2.14
   chenodiol + PAPS => H+ + PAP + sulfochenodeoxycholate  (cytosol)
   Genes: SULT2A1

227. MAR01730, EC 3.1.6.2
   H2O + sulfochenodeoxycholate => chenodiol + H+ + sulfate  (cytosol)
   Genes: STS
   Evidence: PMID 1606923, 10049998

228. RE1807C, EC 5.3.3.8
   3alpha,7alpha-dihydroxy-5beta-cholestan-26-al + H2O + NADP+ <=> 3alpha,7alpha-dihydroxy-5beta-cholestanate + 2 H+ + NADPH  (cytosol)
   Evidence: PMID 9660774

229. MAR01678, EC 1.1.1.50
   7alpha-hydroxy-5beta-cholestan-3-one + H+ + NADH => 5beta-cholestane-3alpha,7alpha-diol + NAD+  (cytosol)
   Genes: AKR1C4
   Evidence: PMID 1554355, 1591235, 3459552

230. RE2633C, EC 1.11.1.7
   NADP+ + 5beta-cholestane-3alpha,7alpha,12alpha,24s,25-pentol <=> H+ + NADPH + 3alpha,7alpha,12alpha,25-tetrahydroxy-5beta-cholestane-24-one  (cytosol)
   Evidence: PMID 10706592, 9931427

231. Aldehyde Dehydrogenase (NAD+), EC 1.2.1.3
   3alpha,7alpha,12alpha-trihydroxy-5beta-cholestanate + 2 H+ + NADH <=> H2O + NAD+ + 3alpha,7alpha,12alpha-trihydroxy-5beta-cholestan-27-al  (endoplasmic reticulum)
   Genes: ALDH3A2 or ALDH3A1
   Evidence: PMID 1591235

232. Formation of 7-Ketolithocholate
   H+ + NADPH + O2 + Chenodeoxycholate => 2 H2O + NADP+ + 7-Ketolithocholate  (cytosol)
   Evidence: PMID 11344576, 6631218

233. Formation of Ursodeoxycholate
   H+ + NADPH + 7-Ketolithocholate => NADP+ + ursodeoxycholate  (cytosol)
   Evidence: PMID 11344576, 6631218

234. Formation of Ursodeoxycholyl Coa
   ATP + CoA + ursodeoxycholate => AMP + PPi + Ursodeoxycholyl Coenzyme A  (cytosol)
   Evidence: PMID 11344576, 6631218

235. Ursodeoxycholic acid sulfotransferase, EC 2.8.2.14
   PAPS + ursodeoxycholate => H+ + PAP + Ursodeoxycholic acid 3-sulfate  (cytosol)
   Genes: SULT2A1
   Evidence: PMID 16949895, 19131563, 25210150

236. MAR10128
   ATP + CoA + ursodeoxycholate => AMP + PPi + ursodeoxycholoyl-CoA  (cytosol)

237. MAR10129
   H2O + ursodeoxycholoyl-CoA => CoA + H+ + ursodeoxycholate  (cytosol)

238. 3-dehydro-chenodehydroxycholic acid formation, EC 1.14.13.97
   H+ + NADPH + O2 + Chenodeoxycholate => 2 H2O + NADP+ + 3-Dehydrochenodeoxychollyc acid; 7oxo-3alpha-hydroxy-5beta-cholan-24-oic acid  (cytosol)
   Genes: CYP3A4
   Evidence: PMID 15708356, 17263554

239. UDP-Glucuronosyltransferase (UGT) (cholic acid), EC 2.4.1.17
   cholate + UDP-glucuronate => UDP + Cholic acid-24glucuronide, CA-24G  (endoplasmic reticulum)
   Genes: UGT2A1
   Evidence: PMID 10529008, 8244999, 21995321, 23756265

240. UDP-Glucuronosyltransferase (UGT) cytosolic (chenodeoxycholic acid), EC 2.4.1.17
   UDP-glucuronate + Chenodeoxycholate => UDP + Chenodeoxycholic acid-24glucuronide, CDCA-24G  (cytosol)
   Genes: UGT2A3 or UGT2A1 or UGT1A3
   Evidence: PMID 17058234, 23756265, 25210150

241. UDP-Glucuronosyltransferase (UGT) (chenodeoxycholic acid), EC 2.4.1.17
   UDP-glucuronate + Chenodeoxycholate => UDP + Chenodeoxycholic acid-24glucuronide, CDCA-24G  (endoplasmic reticulum)
   Genes: UGT2A3 or UGT2A1 or UGT1A3
   Evidence: PMID 17058234, 23756265, 25210150

242. UDP-Glucuronosyltransferase (UGT) cytosolic (chenodeoxycholic acid), EC 2.4.1.17
   UDP-glucuronate + Chenodeoxycholate => UDP + Chenodeoxycholic acid-3glucuronide, CDCA-3G  (cytosol)
   Genes: UGT2A3 or UGT2B7 or UGT2A1
   Evidence: PMID 17058234, 23756265, 25210150, 16749861, 10529008

243. UDP-Glucuronosyltransferase (UGT) ER (chenodeoxycholic acid), EC 2.4.1.17
   UDP-glucuronate + Chenodeoxycholate => UDP + Chenodeoxycholic acid-3glucuronide, CDCA-3G  (endoplasmic reticulum)
   Genes: UGT2A3 or UGT2B7 or UGT2A1
   Evidence: PMID 17058234, 23756265, 25210150, 16749861, 10529008

244. Chenodeoxycholic acid 6alpha-hydroxylase, EC 1.14.13.97
   H+ + NADPH + O2 + Chenodeoxycholate => H2O + NADP+ + Hyocholic acid; gamma-Muricholate  (cytosol)
   Genes: CYP3A4
   Evidence: PMID 10216279, 17263554

245. UDP-Glucuronosyltransferase (UGT) cytosolic (hyocholic acid), EC 2.4.1.17
   UDP-glucuronate + Hyocholic acid; gamma-Muricholate => UDP + Hyocholic acid-24glucuronide, HCA-24G  (cytosol)
   Genes: UGT2A3 or UGT2B7 or UGT2A1
   Evidence: PMID 10529008, 8244999, 21995321, 23756265

246. UDP-Glucuronosyltransferase (UGT) cytosolic (hyocholic acid), EC 2.4.1.17
   UDP-glucuronate + Hyocholic acid; gamma-Muricholate => UDP + Hyocholic acid-6glucuronide, HCA-6G  (cytosol)
   Genes: UGT2B4 or UGT2B7
   Evidence: PMID 10529008, 8244999, 23756265

247. UDP-Glucuronosyltransferase (UGT) (hyocholic acid), EC 2.4.1.17
   UDP-glucuronate + Hyocholic acid; gamma-Muricholate => UDP + Hyocholic acid-24glucuronide, HCA-24G  (endoplasmic reticulum)
   Genes: UGT2A3 or UGT2B7 or UGT2A1
   Evidence: PMID 10529008, 8244999, 21995321, 23756265

248. UDP-Glucuronosyltransferase (UGT) ER (hyocholic acid), EC 2.4.1.17
   UDP-glucuronate + Hyocholic acid; gamma-Muricholate => UDP + Hyocholic acid-6glucuronide, HCA-6G  (endoplasmic reticulum)
   Genes: UGT2B4 or UGT2B7
   Evidence: PMID 10529008, 8244999, 23756265

249. UDP-Glucuronosyltransferase (UGT) (hyodeoxycholic acid), EC 2.4.1.17
   UDP-glucuronate + hyodeoxycholate => H+ + UDP + Hyodeoxycholic acid-24glucuronide, HDCA-24G  (endoplasmic reticulum)
   Genes: UGT2A3 or UGT2A1 or UGT1A3
   Evidence: PMID 10529008, 8244999, 21995321, 23756265

250. UDP-Glucuronosyltransferase (UGT) ER (hyodeoxycholic acid), EC 2.4.1.17
   UDP-glucuronate + hyodeoxycholate => H+ + UDP + Hyodeoxycholic acid-6glucuronide, HDCA-6G  (endoplasmic reticulum)
   Genes: UGT2A3 or UGT2B4 or UGT2B7 or UGT2A1
   Evidence: PMID 10529008, 8244999, 23756265

251. UDP-Glucuronosyltransferase (UGT) ER (lithocholic acid), EC 2.4.1.17
   lithocholate + UDP-glucuronate => UDP + Lithocholic acid-24glucuronide, CDCA-24G  (endoplasmic reticulum)
   Genes: UGT2A3 or UGT2B7 or UGT2A1 or UGT1A3
   Evidence: PMID 17058234, 23756265, 25210150

252. UDP-Glucuronosyltransferase (UGT) ER (lithocholic acid), EC 2.4.1.17
   lithocholate + UDP-glucuronate => UDP + Lithocholic acid-3glucuronide, CDCA-3G  (endoplasmic reticulum)
   Genes: UGT2A3 or UGT2B7 or UGT2A1
   Evidence: PMID 17058234, 23756265, 25210150, 16749861, 10529008, 21995321

253. Taurodeoxycholic acid sulfotransferase, EC 2.8.2.14
   PAPS + taurodeoxycholate => H+ + PAP + Taurodeoxycholic acid 3-sulfate  (cytosol)
   Genes: SULT2A1
   Evidence: PMID 16949895, 19131563, 25210150

254. MAR10080
   ATP + CoA + alpha-muricholic acid => AMP + PPi + alpha-muricholoyl-CoA  (cytosol)
   Evidence: PMID 17404808, 19498215

255. MAR10092
   H2O + alpha-muricholoyl-CoA => CoA + H+ + alpha-muricholic acid  (cytosol)
   Evidence: PMID 12810727, 6884990

256. MAR10094, EC 6.2.1.7
   ATP + CoA + beta-muricholic acid => AMP + PPi + beta-muricholoyl-CoA  (cytosol)
   Evidence: PMID 12810727, 6884990

257. MAR10095
   H2O + beta-muricholoyl-CoA => CoA + H+ + beta-muricholic acid  (cytosol)
   Evidence: PMID 12810727, 6884990

258. MAR10097, EC 6.2.1.7
   ATP + CoA + omega-muricholic acid => AMP + PPi + omega-muricholoyl-CoA  (cytosol)
   Evidence: PMID 12810727, 6884990

259. MAR10098
   H2O + omega-muricholoyl-CoA => CoA + H+ + omega-muricholic acid  (cytosol)
   Evidence: PMID 12810727, 6884990

260. MAR10105, EC 6.2.1.7
   ATP + CoA + hyocholic acid => AMP + PPi + hyocholoyl-CoA  (cytosol)
   Evidence: PMID 12810727, 6884990

261. MAR10106
   H2O + hyocholoyl-CoA => CoA + H+ + hyocholic acid  (cytosol)
   Evidence: PMID 12810727, 6884990

262. MAR10111, EC 6.2.1.7
   ATP + CoA + dehydrocholic acid => AMP + PPi + dehydrocholoyl-CoA  (cytosol)
   Evidence: PMID 12810727, 6884990

263. MAR10112
   H2O + dehydrocholoyl-CoA => CoA + H+ + dehydrocholic acid  (cytosol)
   Evidence: PMID 12810727, 6884990